A KEGG organism pathway
Organism: Streptococcus parasanguinis FW213 (Prokaryotes > Bacteria > Bacilli > Streptococcus) (part 4 of 4)
The steps and any description are KEGG's general ones. This genome's genes are matched to them by orthology.

Further reactions
- Naringenin 7-O-beta-D-glucoside <=> Naringin. Naringin + H2O <=> Naringenin 7-O-beta-D-glucoside + beta-L-Rhamnose (R13064, EC 3.2.1.40). Catalysed by alpha-L-rhamnosidase: Spaf_1778.
- N-Acetylneuraminate <=> N-Acetyl-D-mannosamine. N-Acetylneuraminate <=> N-Acetyl-D-mannosamine + Pyruvate (R01811, EC 4.1.3.3). Catalysed by N-acetylneuraminate lyase: nanA (Spaf_0070).
- Propanoate <=> Propanoyl phosphate. ATP + Propanoate <=> ADP + Propanoyl phosphate (R01353, EC 2.7.2.1). Catalysed by acetate kinase: ackA.
- Propanoate <=> Acrylic acid. Propanoate + NAD+ <=> Acrylic acid + NADH + H+ (R13136, EC 1.3.1.125). Catalysed by acrylate reductase: Spaf_0869.
- D-Galactosamine 6-phosphate <=> D-Tagatose 6-phosphate. D-Galactosamine 6-phosphate + H2O <=> D-Tagatose 6-phosphate + Ammonia (R08365, EC 3.5.99.-). Catalysed by D-galactosamine 6-phosphate deaminase/isomerase: agaS (Spaf_0051).
- D-Tagatose 6-phosphate <=> D-Tagatose 1,6-bisphosphate. D-Tagatose 6-phosphate + ATP <=> D-Tagatose 1,6-bisphosphate + ADP (R03236, EC 2.7.1.11, 2.7.1.144). Catalysed by 6-phosphofructokinase 1: Spaf_0782; tagatose 6-phosphate kinase: lacC (Spaf_1256).
- D-Tagatose 1,6-bisphosphate <=> D-Glyceraldehyde 3-phosphate. D-Tagatose 1,6-bisphosphate <=> Glycerone phosphate + D-Glyceraldehyde 3-phosphate (R01069, EC 4.1.2.40). Catalysed by tagatose 1,6-diphosphate aldolase: lacD (Spaf_1255).
- D-Tagatose 6-phosphate <=> D-Tagatose 1,6-bisphosphate. CTP + D-Tagatose 6-phosphate <=> CDP + D-Tagatose 1,6-bisphosphate (R03237, EC 2.7.1.11). Catalysed by 6-phosphofructokinase 1: Spaf_0782.
- D-Tagatose 6-phosphate <=> D-Tagatose 1,6-bisphosphate. UTP + D-Tagatose 6-phosphate <=> UDP + D-Tagatose 1,6-bisphosphate (R03238, EC 2.7.1.11). Catalysed by 6-phosphofructokinase 1: Spaf_0782.
- D-Tagatose 6-phosphate <=> D-Tagatose 1,6-bisphosphate. ITP + D-Tagatose 6-phosphate <=> IDP + D-Tagatose 1,6-bisphosphate (R03239, EC 2.7.1.11). Catalysed by 6-phosphofructokinase 1: Spaf_0782.
- myo-Inositol 4-phosphate <=> myo-Inositol. myo-Inositol 4-phosphate + H2O <=> myo-Inositol + Orthophosphate (R01186, EC 3.1.3.25). Catalysed by myo-inositol-1(or 4)-monophosphatase: suhB.
- Glycerone <=> Glycerol. Glycerol + NAD+ <=> Glycerone + NADH + H+ (R01034, EC 1.1.1.6). Catalysed by glycerol dehydrogenase: gldA (Spaf_0359).
- 3,4-Dihydroxymandelaldehyde <=> 3,4-Dihydroxyphenylethyleneglycol. 3,4-Dihydroxyphenylethyleneglycol + NAD+ <=> 3,4-Dihydroxymandelaldehyde + NADH + H+ (R04880, EC 1.1.1.1). Catalysed by acetaldehyde dehydrogenase / alcohol dehydrogenase: adhE; alcohol dehydrogenase, propanol-preferring: adhA.
- 3'-Phosphoadenylyl sulfate <=> Adenylyl sulfate. 3'-Phosphoadenylyl sulfate + H2O <=> Adenylyl sulfate + Orthophosphate (R00508, EC 3.1.3.7). Catalysed by bifunctional oligoribonuclease and PAP phosphatase NrnA: Spaf_0918.
- Lactose <=> alpha-D-Glucose + D-Galactose. Lactose + H2O <=> alpha-D-Glucose + D-Galactose (R01678, EC 3.2.1.23). Catalysed by beta-galactosidase: Spaf_1774, Spaf_1988.
- Lactose <=> Lactose 6'-phosphate. Protein N(pi)-phospho-L-histidine + Lactose <=> Protein histidine + Lactose 6'-phosphate (R04393, EC 2.7.1.207). Catalysed by lactose PTS system EIIA component: lacF2 (Spaf_1253); lactose PTS system EIICB component: lacE (Spaf_1252).
- Lactose 6'-phosphate <=> D-Galactose 6-phosphate. Lactose 6'-phosphate + H2O <=> beta-D-Glucose + D-Galactose 6-phosphate (R03256, EC 3.2.1.85). Catalysed by 6-phospho-beta-galactosidase: lacG (Spaf_1251).
- D-Galactose 6-phosphate <=> D-Tagatose 6-phosphate (R03240, EC 5.3.1.26). Catalysed by galactose-6-phosphate isomerase: lacA2 (Spaf_1257), lacA (Spaf_1258).
- Raffinose <=> Sucrose. Raffinose + H2O <=> D-Galactose + Sucrose (R01103, EC 3.2.1.22). Catalysed by alpha-galactosidase: galA (Spaf_1321).
- Raffinose <=> Melibiose. Raffinose + H2O <=> Melibiose + D-Fructose (R02410, EC 3.2.1.26). Catalysed by beta-fructofuranosidase: scrB2, scrB.
- Melibiose <=> D-Glucose. Melibiose + H2O <=> D-Galactose + D-Glucose (R01101, EC 3.2.1.22). Catalysed by alpha-galactosidase: galA.
- Stachyose <=> D-Gal alpha 1->6D-Gal alpha 1->6D-Glucose. Stachyose + H2O <=> D-Gal alpha 1->6D-Gal alpha 1->6D-Glucose + D-Fructose (R03635, EC 3.2.1.26). Catalysed by beta-fructofuranosidase: scrB2, scrB.
- D-Gal alpha 1->6D-Gal alpha 1->6D-Glucose <=> D-Galactose. D-Gal alpha 1->6D-Gal alpha 1->6D-Glucose + H2O <=> D-Galactose + Melibiose (R05549, EC 3.2.1.22). Catalysed by alpha-galactosidase: galA.
- Raffinose <=> Stachyose. Stachyose + H2O <=> Raffinose + D-Galactose (R03634, EC 3.2.1.22). Catalysed by alpha-galactosidase: galA.
- sn-Glycerol 3-phosphate <=> Glycerone phosphate. sn-Glycerol 3-phosphate + NAD+ <=> Glycerone phosphate + NADH + H+ (R00842, EC 1.1.1.94). Catalysed by glycerol-3-phosphate dehydrogenase (NAD(P)+): gpsA (Spaf_1952).
- sn-Glycerol 3-phosphate <=> Glycerone phosphate. sn-Glycerol 3-phosphate + NADP+ <=> Glycerone phosphate + NADPH + H+ (R00844, EC 1.1.1.94). Catalysed by glycerol-3-phosphate dehydrogenase (NAD(P)+): gpsA.
- sn-Glycerol 3-phosphate <=> Glycerol. ATP + Glycerol <=> ADP + sn-Glycerol 3-phosphate (R00847, EC 2.7.1.30). Catalysed by glycerol kinase: glpK (Spaf_0914).
- sn-Glycerol 3-phosphate <=> 1-Acyl-sn-glycerol 3-phosphate. Acyl phosphate + sn-Glycerol 3-phosphate <=> 1-Acyl-sn-glycerol 3-phosphate + Orthophosphate (R12241, EC 2.3.1.275). Catalysed by acyl phosphate:glycerol-3-phosphate acyltransferase: Spaf_0967.
- 1,2-Diacyl-sn-glycerol <=> Phosphatidate. ATP + 1,2-Diacyl-sn-glycerol <=> ADP + Phosphatidate (R02240, EC 2.7.1.107). Catalysed by diacylglycerol kinase (ATP): Spaf_0855.
- Diglucosyldiacylglycerol <=> Glycerophosphoglycoglycerolipid. Phosphatidylglycerol + Diglucosyldiacylglycerol <=> 1,2-Diacyl-sn-glycerol + Glycerophosphoglycoglycerolipid (R05081, EC 2.7.8.20). Catalysed by lipoteichoic acid synthase: Spaf_0857.
- 1,2-Diacyl-sn-glycerol <=> 1,2-Diacyl-3-alpha-D-glucosyl-sn-glycerol. UDP-glucose + 1,2-Diacyl-sn-glycerol <=> UDP + 1,2-Diacyl-3-alpha-D-glucosyl-sn-glycerol (R10850, EC 2.4.1.337). Catalysed by 1,2-diacylglycerol 3-alpha-glucosyltransferase: Spaf_1482.
- 1,2-Diacyl-3-alpha-D-glucosyl-sn-glycerol <=> alpha-Kojibiosyldiacylglycerol. UDP-glucose + 1,2-Diacyl-3-alpha-D-glucosyl-sn-glycerol <=> UDP + alpha-Kojibiosyldiacylglycerol (R05164, EC 2.4.1.208). Catalysed by 1,2-diacylglycerol-3-alpha-glucose alpha-1,2-glucosyltransferase: Spaf_1483.
- alpha-Kojibiosyldiacylglycerol <=> Glycerophosphoglycoglycerolipid. Phosphatidylglycerol + alpha-Kojibiosyldiacylglycerol <=> 1,2-Diacyl-sn-glycerol + Glycerophosphoglycoglycerolipid (R10849, EC 2.7.8.20). Catalysed by lipoteichoic acid synthase: Spaf_0857.
- N-Acetyl-D-glucosamine 6-phosphate <=> D-Glucosamine 6-phosphate. N-Acetyl-D-glucosamine 6-phosphate + H2O <=> D-Glucosamine 6-phosphate + Acetate (R02059, EC 3.5.1.25). Catalysed by N-acetylglucosamine-6-phosphate deacetylase: nagA (Spaf_0191).
- N-Acetyl-D-glucosamine 6-phosphate <=> N-Acetyl-D-mannosamine 6-phosphate (R02087, EC 5.1.3.9). Catalysed by N-acylglucosamine-6-phosphate 2-epimerase: nanE (Spaf_0064).
- Lactosylceramide <=> Globotriaosylceramide. H2O + Globotriaosylceramide <=> D-Galactose + Lactosylceramide (R05961, EC 3.2.1.22). Catalysed by alpha-galactosidase: galA.
- Globotriaosylceramide <=> Globoside. H2O + Globoside <=> N-Acetyl-D-galactosamine + Globotriaosylceramide (R05963, EC 3.2.1.52). Catalysed by hexosaminidase: Spaf_0259, nagZ2.
- GM3 <=> GM2. GM2 + H2O <=> GM3 + N-Acetyl-D-galactosamine (R06004, EC 3.2.1.52). Catalysed by hexosaminidase: Spaf_0259, nagZ2.
- CDP-diacylglycerol <=> Phosphatidylglycerophosphate. CDP-diacylglycerol + sn-Glycerol 3-phosphate <=> CMP + Phosphatidylglycerophosphate (R01801, EC 2.7.8.5). Catalysed by CDP-diacylglycerol---glycerol-3-phosphate 3-phosphatidyltransferase: pgsA2 (Spaf_2095).
- Phosphatidylglycerophosphate <=> Phosphatidylglycerol. Phosphatidylglycerophosphate + H2O <=> Phosphatidylglycerol + Orthophosphate (R02029, EC 3.1.3.27). Catalysed by phosphatidylglycerophosphatase: Spaf_0548.
- Cardiolipin <=> Phosphatidylglycerol. 2 Phosphatidylglycerol <=> Cardiolipin + Glycerol (R07390, EC 2.7.8.-). Catalysed by cardiolipin synthase A/B: Spaf_1082, Spaf_2022.
- D-Glucose 6-phosphate <=> D-Glucose. ATP + D-Glucose <=> ADP + D-Glucose 6-phosphate (R00299, EC 2.7.1.2). Catalysed by glucokinase: Spaf_1149.
- D-Glucose 6-phosphate <=> D-Fructose 6-phosphate (R00771, EC 5.3.1.9). Catalysed by glucose-6-phosphate isomerase: Spaf_1967.
- Lactosylceramide <=> Glucosylceramide. Lactosylceramide + H2O <=> Glucosylceramide + D-Galactose (R03355, EC 3.2.1.23). Catalysed by beta-galactosidase: Spaf_1774, Spaf_1988.
- Lactosylceramide sulfate <=> Gangliotriaosylceramide-II3 sulfate. Gangliotriaosylceramide-II3 sulfate + H2O <=> Lactosylceramide sulfate + N-Acetyl-D-galactosamine (R12963, EC 3.2.1.52). Catalysed by hexosaminidase: Spaf_0259, nagZ2.
- Cys-Gly <=> Glycine + L-Cysteine. Cys-Gly + H2O <=> L-Cysteine + Glycine (R00899, EC 3.4.11.2). Catalysed by aminopeptidase N: pepN (Spaf_0806).
- R-S-Cysteinylglycine <=> S-Substituted L-cysteine. R-S-Cysteinylglycine + H2O <=> S-Substituted L-cysteine + Glycine (R04951, EC 3.4.11.2). Catalysed by aminopeptidase N: pepN.
- Glutathione disulfide <=> Glutathione. 2 Glutathione + NADP+ <=> Glutathione disulfide + NADPH + H+ (R00115, EC 1.8.1.7). Catalysed by glutathione reductase (NADPH): Spaf_1452.
- Glutathione disulfide <=> Glutathione. Hydrogen peroxide + 2 Glutathione <=> Glutathione disulfide + 2 H2O (R00274, EC 1.11.1.9). Catalysed by glutathione peroxidase: Spaf_1379.
- L-Asparagine <=> L-Aspartate. ATP + L-Aspartate + Ammonia <=> AMP + Diphosphate + L-Asparagine (R00483, EC 6.3.1.1). Catalysed by aspartate--ammonia ligase: asnA (Spaf_0564).
- L-Asparagine <=> L-Aspartate. L-Asparagine + H2O <=> L-Aspartate + Ammonia (R00485, EC 3.5.1.1). Catalysed by L-asparaginase: ansA (Spaf_1664).
- ITP <=> IMP. ITP + H2O <=> IMP + Diphosphate (R00720, EC 3.6.1.66). Catalysed by XTP/dITP diphosphohydrolase: Spaf_1591.
- Ethanol <=> Acetaldehyde. Ethanol + NAD+ <=> Acetaldehyde + NADH + H+ (R00754, EC 1.1.1.1). Catalysed by acetaldehyde dehydrogenase / alcohol dehydrogenase: adhE; alcohol dehydrogenase, propanol-preferring: adhA.
- ADP-ribose <=> D-Ribose 5-phosphate. ADP-ribose + H2O <=> AMP + D-Ribose 5-phosphate (R01054, EC 3.6.1.13, 3.6.1.-). Catalysed by ADP-ribose diphosphatase: Spaf_0675.
- Butanal <=> Butanoyl-CoA. Butanal + CoA + NAD+ <=> Butanoyl-CoA + NADH + H+ (R01172, EC 1.2.1.10). Catalysed by acetaldehyde dehydrogenase / alcohol dehydrogenase: adhE.
- L-Asparagine <=> 2-Oxosuccinamate. L-Asparagine + 2-Oxo acid <=> 2-Oxosuccinamate + L-Amino acid (R01346, EC 2.6.1.14). Catalysed by asparagine---oxo-acid transaminase: Spaf_1202.
- 1,4-beta-D-Xylan <=> D-Xylose. D-Xylose + 1,4-beta-D-Xylan <=> 1,4-beta-D-Xylan + H2O (R01433, EC 3.2.1.37). Catalysed by xylan 1,4-beta-xylosidase: Spaf_1780.
- Deoxycytidine <=> dCMP. dCMP + H2O <=> Deoxycytidine + Orthophosphate (R01664, EC 3.1.3.5, 3.1.3.-). Catalysed by 5'-nucleotidase: Spaf_1712; pyrimidine 5'-nucleotidase: Spaf_1168.
- (R)-S-Lactoylglutathione <=> (R)-Lactate. (R)-S-Lactoylglutathione + H2O <=> Glutathione + (R)-Lactate (R01736, EC 3.1.2.6). Catalysed by hydroxyacylglutathione hydrolase: Spaf_1427.
- O-Acetyl-L-homoserine <=> L-Homoserine. Acetyl-CoA + L-Homoserine <=> CoA + O-Acetyl-L-homoserine (R01776, EC 2.3.1.31). Catalysed by homoserine O-succinyltransferase/O-acetyltransferase: metA.
- O-Acetyl-L-homoserine <=> L-Homocysteine. O-Acetyl-L-homoserine + Thiosulfate + Thioredoxin + H+ <=> L-Homocysteine + Sulfite + Thioredoxin disulfide + Acetate (R02026). Catalysed by cystathionine gamma-synthase: metB.
- (S)-Lactaldehyde <=> Methylglyoxal. (S)-Lactaldehyde + NAD+ <=> Methylglyoxal + NADH + H+ (R10715, EC 1.1.1.6). Catalysed by glycerol dehydrogenase: gldA.
- Nicotinamide-beta-riboside <=> Nicotinamide. Nicotinamide-beta-riboside + Orthophosphate <=> Nicotinamide + alpha-D-Ribose 1-phosphate (R02294, EC 2.4.2.1). Catalysed by purine-nucleoside phosphorylase: punA; purine-nucleoside phosphorylase: deoD.
- Nicotinamide-beta-riboside <=> Nicotinamide D-ribonucleotide. Nicotinamide D-ribonucleotide + H2O <=> Nicotinamide-beta-riboside + Orthophosphate (R02323, EC 3.1.3.5). Catalysed by 5'-nucleotidase: Spaf_1712.
- Nicotinamide D-ribonucleotide <=> NAD+. ATP + Nicotinamide D-ribonucleotide <=> Diphosphate + NAD+ (R00137, EC 2.7.7.1, 2.7.7.18). Catalysed by nicotinate-nucleotide adenylyltransferase: nadD; HTH-type transcriptional regulator, transcriptional repressor of NAD biosynthesis genes: nadR.
- Nicotinamide-beta-riboside <=> Nicotinamide D-ribonucleotide. ATP + Nicotinamide-beta-riboside <=> ADP + Nicotinamide D-ribonucleotide (R02324, EC 2.7.1.22). Catalysed by HTH-type transcriptional regulator, transcriptional repressor of NAD biosynthesis genes: nadR.
- L-Rhamnose <=> L-Rhamnulose (R02437, EC 5.3.1.14). Catalysed by L-rhamnose isomerase: rhaA (Spaf_1783).
- L-Rhamnulose <=> L-Rhamnulose 1-phosphate. ATP + L-Rhamnulose <=> ADP + L-Rhamnulose 1-phosphate (R03014, EC 2.7.1.5). Catalysed by rhamnulokinase: Spaf_1784.
- L-Rhamnulose 1-phosphate <=> Glycerone phosphate. L-Rhamnulose 1-phosphate <=> Glycerone phosphate + (S)-Lactaldehyde (R02263, EC 4.1.2.19). Catalysed by rhamnulose-1-phosphate aldolase: rhaD.
- Deoxycytidine <=> Deoxyuridine. Deoxycytidine + H2O <=> Deoxyuridine + Ammonia (R02485, EC 3.5.4.5). Catalysed by cytidine deaminase: Spaf_1220.
- Deoxyuridine <=> dUMP. ATP + Deoxyuridine <=> ADP + dUMP (R02099, EC 2.7.1.21). Catalysed by thymidine kinase: Spaf_1029.
- Deoxyuridine <=> dUMP. dUMP + H2O <=> Deoxyuridine + Orthophosphate (R02102, EC 3.1.3.5, 3.1.3.-). Catalysed by 5'-nucleotidase: Spaf_1712; pyrimidine 5'-nucleotidase: Spaf_1168.
- Deoxyuridine <=> Uracil. Deoxyuridine + Orthophosphate <=> Uracil + 2-Deoxy-D-ribose 1-phosphate (R02484, EC 2.4.2.2, 2.4.2.1). Catalysed by pyrimidine-nucleoside phosphorylase: Spaf_1222; purine-nucleoside phosphorylase: punA; purine-nucleoside phosphorylase: deoD.
- (R)-S-Lactoylglutathione <=> Methylglyoxal. (R)-S-Lactoylglutathione <=> Glutathione + Methylglyoxal (R02530, EC 4.4.1.5). Catalysed by lactoylglutathione lyase: gloA (Spaf_0816).
- beta-D-Fructose 6-phosphate <=> alpha-D-Glucose 6-phosphate. alpha-D-Glucose 6-phosphate <=> beta-D-Fructose 6-phosphate (R02740, EC 5.3.1.9). Catalysed by glucose-6-phosphate isomerase: Spaf_1967.
- 2-Deoxy-D-ribose 1-phosphate <=> 2-Deoxy-D-ribose 5-phosphate (R02749, EC 5.4.2.7). Catalysed by phosphopentomutase: deoB.
- 2-Deoxy-D-ribose 5-phosphate <=> D-Glyceraldehyde 3-phosphate. 2-Deoxy-D-ribose 5-phosphate <=> D-Glyceraldehyde 3-phosphate + Acetaldehyde (R01066, EC 4.1.2.4). Catalysed by deoxyribose-phosphate aldolase: deoC (Spaf_1221).
- 3-Oxoacyl-[acyl-carrier protein] <=> (3R)-3-Hydroxyacyl-[acyl-carrier protein]. (3R)-3-Hydroxyacyl-[acyl-carrier protein] + NADP+ <=> 3-Oxoacyl-[acyl-carrier protein] + NADPH + H+ (R02767, EC 1.1.1.100). Catalysed by 3-oxoacyl-[acyl-carrier protein] reductase: fabG, fabG2.
- (3R)-3-Hydroxyacyl-[acyl-carrier protein] <=> trans-2,3-Dehydroacyl-[acyl-carrier protein]. (3R)-3-Hydroxyacyl-[acyl-carrier protein] <=> trans-2,3-Dehydroacyl-[acyl-carrier protein] + H2O (R10208, EC 4.2.1.59). Catalysed by 3-hydroxyacyl-[acyl-carrier-protein] dehydratase: fabZ.
- UDP-N-acetylmuramoyl-L-alanine <=> UDP-N-acetylmuramoyl-L-alanyl-D-glutamate. ATP + UDP-N-acetylmuramoyl-L-alanine + D-Glutamate <=> ADP + Orthophosphate + UDP-N-acetylmuramoyl-L-alanyl-D-glutamate (R02783, EC 6.3.2.9). Catalysed by UDP-N-acetylmuramoylalanine--D-glutamate ligase: murD (Spaf_0583).
- UDP-N-acetylmuramoyl-L-alanyl-D-glutamate <=> UDP-N-acetylmuramoyl-L-alanyl-gamma-D-glutamyl-L-lysine. ATP + UDP-N-acetylmuramoyl-L-alanyl-D-glutamate + L-Lysine <=> ADP + Orthophosphate + UDP-N-acetylmuramoyl-L-alanyl-gamma-D-glutamyl-L-lysine (R02786, EC 6.3.2.7). Catalysed by UDP-N-acetylmuramoyl-L-alanyl-D-glutamate-L-lysine ligase: murE2 (Spaf_1551).
- UDP-N-acetylmuramoyl-L-alanyl-gamma-D-glutamyl-L-lysine <=> UDPMurNAc(oyl-L-Ala-D-gamma-Glu-L-Lys-D-Ala-D-Ala). ATP + UDP-N-acetylmuramoyl-L-alanyl-gamma-D-glutamyl-L-lysine + D-Alanyl-D-alanine <=> ADP + Orthophosphate + UDPMurNAc(oyl-L-Ala-D-gamma-Glu-L-Lys-D-Ala-D-Ala) (R04573, EC 6.3.2.10). Catalysed by UDP-N-acetylmuramoyl-tripeptide--D-alanyl-D-alanine ligase: murF.
- UDPMurNAc(oyl-L-Ala-D-gamma-Glu-L-Lys-D-Ala-D-Ala) <=> MurAc(oyl-L-Ala-D-gamma-Glu-L-Lys-D-Ala-D-Ala)-diphospho-undecaprenol. UDPMurNAc(oyl-L-Ala-D-gamma-Glu-L-Lys-D-Ala-D-Ala) + di-trans,poly-cis-Undecaprenyl phosphate <=> UMP + MurAc(oyl-L-Ala-D-gamma-Glu-L-Lys-D-Ala-D-Ala)-diphospho-undecaprenol (R05629, EC 2.7.8.13). Catalysed by phospho-N-acetylmuramoyl-pentapeptide-transferase: mraY.
- MurAc(oyl-L-Ala-D-gamma-Glu-L-Lys-D-Ala-D-Ala)-diphospho-undecaprenol <=> Undecaprenyl-diphospho-N-acetylmuramoyl-(N-acetylglucosamine)-L-alanyl-gamma-D-glutamyl-L-lysyl-D-alanyl-D-alanine. MurAc(oyl-L-Ala-D-gamma-Glu-L-Lys-D-Ala-D-Ala)-diphospho-undecaprenol + UDP-N-acetyl-alpha-D-glucosamine <=> Undecaprenyl-diphospho-N-acetylmuramoyl-(N-acetylglucosamine)-L-alanyl-gamma-D-glutamyl-L-lysyl-D-alanyl-D-alanine + UDP (R05662, EC 2.4.1.227). Catalysed by UDP-N-acetylglucosamine--N-acetylmuramyl-(pentapeptide) pyrophosphoryl-undecaprenol N-acetylglucosamine transferase: murG.
- Undecaprenyl-diphospho-N-acetylmuramoyl-(N-acetylglucosamine)-L-alanyl-gamma-D-glutamyl-L-lysyl-D-alanyl-D-alanine <=> Undecaprenyl-diphospho-N-acetylmuramoyl-(N-acetylglucosamine)-L-alanyl-D-isoglutaminyl-L-lysyl-D-alanyl-D-alanine. ATP + Undecaprenyl-diphospho-N-acetylmuramoyl-(N-acetylglucosamine)-L-alanyl-gamma-D-glutamyl-L-lysyl-D-alanyl-D-alanine + Ammonia <=> ADP + Orthophosphate + Undecaprenyl-diphospho-N-acetylmuramoyl-(N-acetylglucosamine)-L-alanyl-D-isoglutaminyl-L-lysyl-D-alanyl-D-alanine (R05030, EC 6.3.5.13). Catalysed by lipid II isoglutaminyl synthase (glutamine-hydrolysing): Spaf_0759; lipid II isoglutaminyl synthase (glutamine-hydrolysing): murE (Spaf_0760).
- Undecaprenyl-diphospho-N-acetylmuramoyl-(N-acetylglucosamine)-L-alanyl-gamma-D-glutamyl-L-lysyl-D-alanyl-D-alanine <=> Undecaprenyl-diphospho-N-acetylmuramoyl-(N-acetylglucosamine)-L-alanyl-gamma-D-glutamyl-L-lysyl-(L-alanyl)-D-alanyl-D-alanine. L-Alanyl-tRNA + Undecaprenyl-diphospho-N-acetylmuramoyl-(N-acetylglucosamine)-L-alanyl-gamma-D-glutamyl-L-lysyl-D-alanyl-D-alanine <=> tRNA(Ala) + Undecaprenyl-diphospho-N-acetylmuramoyl-(N-acetylglucosamine)-L-alanyl-gamma-D-glutamyl-L-lysyl-(L-alanyl)-D-alanyl-D-alanine (R08779, EC 2.3.2.10). Catalysed by serine/alanine adding enzyme: Spaf_1436.
- Undecaprenyl-diphospho-N-acetylmuramoyl-(N-acetylglucosamine)-L-alanyl-gamma-D-glutamyl-L-lysyl-(L-alanyl)-D-alanyl-D-alanine <=> Undecaprenyl-diphospho-N-acetylmuramoyl-(N-acetylglucosamine)-L-alanyl-gamma-D-glutamyl-L-lysyl-(L-alanyl-L-alanyl)-D-alanyl-D-alanine. L-Alanyl-tRNA + Undecaprenyl-diphospho-N-acetylmuramoyl-(N-acetylglucosamine)-L-alanyl-gamma-D-glutamyl-L-lysyl-(L-alanyl)-D-alanyl-D-alanine <=> tRNA(Ala) + Undecaprenyl-diphospho-N-acetylmuramoyl-(N-acetylglucosamine)-L-alanyl-gamma-D-glutamyl-L-lysyl-(L-alanyl-L-alanyl)-D-alanyl-D-alanine (R08780, EC 2.3.2.-). Catalysed by alanine adding enzyme: Spaf_1437.
- XTP <=> Xanthosine 5'-phosphate. XTP + H2O <=> Xanthosine 5'-phosphate + Diphosphate (R02720, EC 3.6.1.66). Catalysed by XTP/dITP diphosphohydrolase: Spaf_1591.
- Pantetheine <=> Pantetheine 4'-phosphate. ATP + Pantetheine <=> ADP + Pantetheine 4'-phosphate (R02971, EC 2.7.1.33). Catalysed by type I pantothenate kinase: coaA.
- 3-Mercaptolactate <=> Mercaptopyruvate. 3-Mercaptolactate + NAD+ <=> Mercaptopyruvate + NADH + H+ (R03104, EC 1.1.1.27). Catalysed by L-lactate dehydrogenase: Spaf_0644, ldh.
- UDP-N-acetylmuramoyl-L-alanine <=> UDP-N-acetylmuramate. ATP + UDP-N-acetylmuramate + L-Alanine <=> ADP + Orthophosphate + UDP-N-acetylmuramoyl-L-alanine (R03193, EC 6.3.2.8). Catalysed by UDP-N-acetylmuramate--alanine ligase: murC (Spaf_1606).
- O-Acetyl-L-homoserine <=> L-Cystathionine. O-Acetyl-L-homoserine + L-Cysteine <=> L-Cystathionine + Acetate (R03217, EC 2.5.1.48). Catalysed by cystathionine gamma-synthase: metB.
- Carbamate <=> Carbamoyl phosphate. ATP + Carbamate <=> ADP + Carbamoyl phosphate (R01395, EC 2.7.2.2, 6.3.5.5). Catalysed by carbamate kinase: arcC; carbamoyl-phosphate synthase large subunit: carB; carbamoyl-phosphate synthase small subunit: carA.
- L-Selenocysteine <=> L-Alanine + Hydrogen selenide. L-Selenocysteine + Reduced acceptor <=> Hydrogen selenide + L-Alanine + Acceptor (R03599, EC 4.4.1.16). Catalysed by cysteine desulfurase / selenocysteine lyase: sufS (Spaf_0525).
- Phylloquinone <=> Phylloquinol. Phylloquinone + NADH + H+ <=> Phylloquinol + NAD+ (R03816, EC 1.6.5.2). Catalysed by NAD(P)H dehydrogenase (quinone): Spaf_0267, Spaf_1190; NAD(P)H dehydrogenase (quinone): Spaf_0367.
- Glutaminyl-tRNA <=> L-Glutamyl-tRNA(Gln). Glutaminyl-tRNA + L-Glutamate + Orthophosphate + ADP <=> L-Glutamyl-tRNA(Gln) + L-Glutamine + ATP + H2O (R03905, EC 6.3.5.7). Catalysed by aspartyl-tRNA(Asn)/glutamyl-tRNA(Gln) amidotransferase subunit A: gatA2 (Spaf_1657); aspartyl-tRNA(Asn)/glutamyl-tRNA(Gln) amidotransferase subunit B: gatB2 (Spaf_1656); aspartyl-tRNA(Asn)/glutamyl-tRNA(Gln) amidotransferase subunit C: gatC2 (Spaf_1658).
- L-Glutamyl-tRNA(Gln) <=> L-Glutamate. ATP + L-Glutamate + tRNA(Gln) <=> AMP + Diphosphate + L-Glutamyl-tRNA(Gln) (R03651, EC 6.1.1.24). Catalysed by nondiscriminating glutamyl-tRNA synthetase: gltX1.
- Globoside <=> alpha-D-Galactosyl-(1->4)-beta-D-galactosyl-(1->4)-beta-D-glucosyl-(1<->1)-ceramide. alpha-D-Galactosyl-(1->4)-beta-D-galactosyl-(1->4)-beta-D-glucosyl-(1<->1)-ceramide + N-Acetyl-D-galactosamine <=> Globoside + H2O (R04184, EC 3.2.1.52). Catalysed by hexosaminidase: Spaf_0259, nagZ2.
- alpha-D-Galactosyl-(1->4)-beta-D-galactosyl-(1->4)-beta-D-glucosyl-(1<->1)-ceramide <=> Lactosylceramide. alpha-D-Galactosyl-(1->4)-beta-D-galactosyl-(1->4)-beta-D-glucosyl-(1<->1)-ceramide + H2O <=> D-Galactose + Lactosylceramide (R03618, EC 3.2.1.22). Catalysed by alpha-galactosidase: galA.
- N-Acetyl-D-galactosaminyl-(N-acetylneuraminyl)-D-galactosyl-D-glucosylceramide <=> GM3. N-Acetyl-D-galactosaminyl-(N-acetylneuraminyl)-D-galactosyl-D-glucosylceramide + H2O <=> GM3 + N-Acetyl-D-galactosamine (R04586, EC 3.2.1.52). Catalysed by hexosaminidase: Spaf_0259, nagZ2.
- L-Selenocysteine <=> L-Selenocystathionine. O-Phosphorylhomoserine + L-Selenocysteine <=> L-Selenocystathionine + Orthophosphate (R04944, EC 2.5.1.48). Catalysed by cystathionine gamma-synthase: metB.
- L-Selenocystathionine <=> Selenohomocysteine. L-Selenocystathionine + H2O <=> Selenohomocysteine + Ammonia + Pyruvate (R04941, EC 4.4.1.13). Catalysed by cysteine-S-conjugate beta-lyase: patB.
- Selenohomocysteine <=> L-Selenomethionine. Selenohomocysteine + 5-Methyltetrahydropteroyltri-L-glutamate <=> L-Selenomethionine + Tetrahydropteroyltri-L-glutamate (R09365, EC 2.1.1.14). Catalysed by 5-methyltetrahydropteroyltriglutamate--homocysteine methyltransferase: metE.
- L-Selenomethionine <=> Selenomethionyl-tRNA(Met). ATP + L-Selenomethionine + tRNA(Met) <=> AMP + Diphosphate + Selenomethionyl-tRNA(Met) (R04773, EC 6.1.1.10). Catalysed by methionyl-tRNA synthetase: metG (Spaf_0618).
- L-Selenocysteine <=> L-Selenocystathionine. O-Succinyl-L-homoserine + L-Selenocysteine <=> L-Selenocystathionine + Succinate (R04946, EC 2.5.1.48). Catalysed by cystathionine gamma-synthase: metB.
- GA2 <=> Lactosylceramide. GA2 + H2O <=> Lactosylceramide + N-Acetyl-D-galactosamine (R03492, EC 3.2.1.52). Catalysed by hexosaminidase: Spaf_0259, nagZ2.
- trans-3-Chloroallyl aldehyde <=> trans-3-Chloro-2-propene-1-ol. trans-3-Chloro-2-propene-1-ol + NAD+ <=> trans-3-Chloroallyl aldehyde + NADH + H+ (R05233, EC 1.1.1.1). Catalysed by acetaldehyde dehydrogenase / alcohol dehydrogenase: adhE; alcohol dehydrogenase, propanol-preferring: adhA.
- cis-3-Chloroallyl aldehyde <=> cis-3-Chloro-2-propene-1-ol. cis-3-Chloro-2-propene-1-ol + NAD+ <=> cis-3-Chloroallyl aldehyde + NADH + H+ (R05234, EC 1.1.1.1). Catalysed by acetaldehyde dehydrogenase / alcohol dehydrogenase: adhE; alcohol dehydrogenase, propanol-preferring: adhA.
- (R)-Lipoate <=> Lipoyl-AMP. ATP + (R)-Lipoate <=> Diphosphate + Lipoyl-AMP (R07770, EC 6.3.1.20). Catalysed by lipoate---protein ligase: lplA.
- N-Acetyl-D-galactosamine <=> N-Acetyl-D-galactosamine 6-phosphate. N-Acetyl-D-galactosamine + Protein N(pi)-phospho-L-histidine <=> N-Acetyl-D-galactosamine 6-phosphate + Protein histidine (R08366, EC 2.7.1.-). Catalysed by N-acetylgalactosamine PTS system EIIA component: Spaf_0309.
- D-Galactosamine <=> D-Galactosamine 6-phosphate. D-Galactosamine + Protein N(pi)-phospho-L-histidine <=> D-Galactosamine 6-phosphate + Protein histidine (R08367, EC 2.7.1.-). Catalysed by N-acetylgalactosamine PTS system EIIA component: Spaf_0309.
- Maltose 6'-phosphate <=> Maltose. Maltose 6'-phosphate + H2O <=> Maltose + Orthophosphate (R10486, EC 3.1.3.90). Catalysed by maltose 6'-phosphate phosphatase: Spaf_1614.
- Propan-2-ol <=> Acetone. Propan-2-ol + NAD+ <=> Acetone + NADH + H+ (R10703, EC 1.1.1.-). Catalysed by alcohol dehydrogenase: Spaf_0062.
- Propane-1,2-diol <=> Hydroxyacetone. Propane-1,2-diol + NAD+ <=> Hydroxyacetone + NADH + H+ (R10717, EC 1.1.1.6). Catalysed by glycerol dehydrogenase: gldA.
- L-Allothreonine <=> L-2-Amino-3-oxobutanoic acid. L-Allothreonine + NADP+ <=> L-2-Amino-3-oxobutanoic acid + NADPH + H+ (R10851, EC 1.1.1.381). Catalysed by 3-hydroxy acid dehydrogenase / malonic semialdehyde reductase: Spaf_1632.
- (S)-2-Aminobutanoate <=> 2-Oxobutanoate. (S)-2-Aminobutanoate + 2-Oxoglutarate <=> 2-Oxobutanoate + L-Glutamate (R10991, EC 2.6.1.42). Catalysed by branched-chain amino acid aminotransferase: ilvE.
- (R)-Lipoate <=> Enzyme N6-(lipoyl)lysine. ATP + (R)-Lipoate + [Lipoyl-carrier protein]-L-lysine <=> Protein N6-(lipoyl)lysine + AMP + Diphosphate (R11143, EC 6.3.1.20). Catalysed by lipoate---protein ligase: lplA.
- Isomaltose <=> D-Glucose. Isomaltose + H2O <=> alpha-D-Glucose + D-Glucose (R01718, EC 3.2.1.10). Catalysed by oligo-1,6-glucosidase: Spaf_0439.
- Acyl-[acyl-carrier protein] <=> Acyl phosphate. Acyl-[acyl-carrier protein] + Orthophosphate <=> Acyl phosphate + Acyl-carrier protein (R12240, EC 2.3.1.274). Catalysed by phosphate acyltransferase: plsX (Spaf_0027).
- (R)-Lipoate <=> Lipoylprotein. ATP + (R)-Lipoate + Glycine cleavage system H <=> Lipoylprotein + AMP + Diphosphate (R12433, EC 6.3.1.20). Catalysed by lipoate---protein ligase: lplA.
- Dihydrolipoate <=> Dihydrolipoyl-AMP. ATP + Dihydrolipoate <=> Dihydrolipoyl-AMP + Diphosphate (R12434). Catalysed by lipoate---protein ligase: lplA.
- Acyl-[acyl-carrier protein] + Malonyl-[acyl-carrier protein] <=> 3-Oxoacyl-[acyl-carrier protein] + CO2 + Acyl-carrier protein (R02768, EC 2.3.1.179). Catalysed by 3-oxoacyl-[acyl-carrier-protein] synthase II: fabF.

Other genes on the map
- pbpB (Spaf_0684): Penicillin-binding protein 2B [K00687]
- Spaf_0073: hypothetical protein [K02107]
- atpB (Spaf_0741): proton-translocating ATPase, F0 sector, subunit a [K02108]
- atpF (Spaf_0742): AtpB [K02109]
- atpE (Spaf_0740): UncE [K02110]
- atpA (Spaf_0744): proton-translocating ATPase alpha subunit [K02111; EC 7.1.2.2, 7.2.2.1]
- atpD (Spaf_0746): F0F1 ATP synthase subunit beta [K02112; EC 7.1.2.2, 7.2.2.1]
- atpH (Spaf_0743): proton-translocating ATPase, F1 sector, delta subunit [K02113]
- atpC (Spaf_0747): ATP synthase epsilon chain [K02114]
- atpG (Spaf_0745): Proton-translocating ATPase, F1 sector, gamma subunit [K02115]
- ntpA (Spaf_0080): V-type sodium ATPase, subunit A [K02117; EC 7.1.2.2, 7.2.2.1]
- ntpB (Spaf_0081): V-type sodium ATPase, subunit B [K02118]
- ntpC (Spaf_0077): V-type sodium ATPase, subunit C [K02119]
- ntpD (Spaf_0082): V-type sodium ATPase, subunit D [K02120]
- ntpE (Spaf_0076): V-type sodium ATPase, subunit E [K02121]
- ntpF (Spaf_0078): V-type sodium ATPase, subunit F [K02122]
- ntpI (Spaf_0074): V-type sodium ATPase, subunit I [K02123]
- ntpK (Spaf_0075): ATP synthase subunit K [K02124]
- nagB (Spaf_0720): glucosamine-6-phosphate isomerase [K02564; EC 3.5.99.6]
- Spaf_0276: Membrane carboxypeptidase [K03693]
- pbp1A (Spaf_0214): Penicillin-binding protein 1A [K05366; EC 2.4.99.28, 3.4.16.4]
- dacC2 (Spaf_0528): DD-carboxypeptidase [K07258; EC 3.4.16.4]
- Spaf_0463: D-alanyl-D-alanine carboxypeptidase [K07260; EC 3.4.17.14]
- Spaf_1227: succinyl-diaminopimelate desuccinylase [K07260; EC 3.4.17.14]
- Spaf_1999: penicillin-binding protein 2A [K12555; EC 2.4.99.28, 3.4.16.4]
- pbpX (Spaf_0202): Penicillin-binding protein 2X [K12556]

The pathway described above: Metabolic pathways - Streptococcus parasanguinis FW213
KEGG pathway scf01100

Modules complete in this genome
- Valine/isoleucine biosynthesis, pyruvate => valine / 2-oxobutanoate => isoleucine (M00019)
- Cysteine biosynthesis, serine => cysteine (M00021)
- Tryptophan biosynthesis, chorismate => tryptophan (M00023)
- C10-C20 isoprenoid biosynthesis, bacteria (M00364)
- De novo purine biosynthesis, PRPP + glutamine => IMP (M00048)
- C1-unit interconversion, prokaryotes (M00140)
- Histidine degradation, histidine => N-formiminoglutamate => glutamate (M00045)
- Glycolysis, core module involving three-carbon compounds (M00002)
- PRPP biosynthesis, ribose-5P => PRPP (M00005)
- Pentose phosphate pathway, oxidative phase, glucose-6P => ribulose-5P (M00006)
- Glycolysis (Embden-Meyerhof pathway), glucose => pyruvate (M00001)
- Proline biosynthesis, glutamate => proline (M00015)
- Methionine biosynthesis, aspartate => homoserine => methionine (M00017)
- Threonine biosynthesis, aspartate => homoserine => threonine (M00018)
- Coenzyme A biosynthesis, pantothenate => CoA (M00120)
- UDP-Glc biosynthesis, Glc => UDP-Glc (M00549)
- Galactose degradation, Leloir pathway, galactose => alpha-D-glucose-1P (M00632)
- UDP-Gal biosynthesis, Gal => UDP-Gal (M00554)
- Isoleucine biosynthesis, threonine => 2-oxobutanoate => isoleucine (M00570)
- F-type ATPase, prokaryotes and chloroplasts (M00157)
- V/A-type ATPase, prokaryotes (M00159)
- Phosphate acetyltransferase-acetate kinase pathway, acetyl-CoA => acetate (M00579)
- Leucine biosynthesis, 2-oxoisovalerate => 2-oxoisocaproate (M00432)
- Fatty acid biosynthesis, initiation (M00082)
- Fatty acid biosynthesis, elongation (M00083)
- Pyruvate oxidation, pyruvate => acetyl-CoA (M00307)
- Arginine biosynthesis, ornithine => arginine (M00844)
- Glycogen degradation, glycogen => glucose-6P (M00855)
- dTDP-L-Rha biosynthesis, Glc-1P => dTDP-L-Rha (M00793)
- Glycogen biosynthesis, glucose-1P => glycogen/starch (M00854)
- UDP-GlcNAc biosynthesis, prokaryotes, Fru-6P => UDP-GlcNAc (M00909)
- UDP-MurNAc biosynthesis, Fru-6P => UDP-MurNAc (M00995)

Related pathways
- Glycolysis / Gluconeogenesis; Citrate cycle (TCA cycle); Pentose phosphate pathway; Pentose and glucuronate interconversions; Fructose and mannose metabolism; Galactose metabolism; Fatty acid biosynthesis; Ubiquinone and other terpenoid-quinone biosynthesis; Oxidative phosphorylation; Arginine biosynthesis; Purine metabolism; Pyrimidine metabolism; Alanine, aspartate and glutamate metabolism; Glycine, serine and threonine metabolism; Monobactam biosynthesis; Cysteine and methionine metabolism; Valine, leucine and isoleucine degradation; Valine, leucine and isoleucine biosynthesis; Lysine biosynthesis; Arginine and proline metabolism; Carbapenem biosynthesis; Histidine metabolism; Phenylalanine, tyrosine and tryptophan biosynthesis; Taurine and hypotaurine metabolism; Selenocompound metabolism; Cyanoamino acid metabolism; D-Amino acid metabolism; Glutathione metabolism; Starch and sucrose metabolism; Other glycan degradation; Amino sugar and nucleotide sugar metabolism; Streptomycin biosynthesis; Polyketide sugar unit biosynthesis; Acarbose and validamycin biosynthesis; O-Antigen nucleotide sugar biosynthesis; O-Antigen repeat unit biosynthesis; Exopolysaccharide biosynthesis; Peptidoglycan biosynthesis; Teichoic acid biosynthesis; Glycerolipid metabolism; Inositol phosphate metabolism; Glycerophospholipid metabolism; Sphingolipid metabolism; Pyruvate metabolism; Chloroalkane and chloroalkene degradation; Naphthalene degradation; Glyoxylate and dicarboxylate metabolism; Propanoate metabolism; Butanoate metabolism; C5-Branched dibasic acid metabolism; One carbon pool by folate; Methane metabolism; Carbon fixation by Calvin cycle; Other carbon fixation pathways; Thiamine metabolism; Riboflavin metabolism; Vitamin B6 metabolism; Nicotinate and nicotinamide metabolism; Pantothenate and CoA biosynthesis; Biotin metabolism; Lipoic acid metabolism; Folate biosynthesis; Porphyrin metabolism; Terpenoid backbone biosynthesis; Nitrogen metabolism; Sulfur metabolism; Degradation of flavonoids
